Fatty acid activation (cytosolic) in Homo sapiens
Subsystem of blankName (saracardoso/Metabolic_Models), a genome-scale metabolic model of Homo sapiens. It holds 67 reactions and 17 genes.

1. MAR00156, EC 6.2.1.2
   AMP + butyryl-CoA + PPi <=> ATP + butyrate + CoA  (cytosol)
   Genes: ACSM3 or ACSM2B or ACSM1 or ACSM5 or ACSM2A or ACSM4

2. MAR00165, EC 6.2.1.2
   AMP + pentanoyl-CoA + PPi <=> ATP + CoA + valeric acid  (cytosol)
   Genes: ACSM3 or ACSM2B or ACSM1 or ACSM5 or ACSM2A or ACSM4

3. MAR00168, EC 6.2.1.2
   AMP + hexanoyl-CoA + PPi <=> ATP + CoA + hexanoic acid  (cytosol)
   Genes: ACSM3 or ACSM2B or ACSM1 or ACSM5 or ACSM2A or ACSM4

4. MAR00171, EC 6.2.1.2
   AMP + heptanoyl-CoA + PPi => ATP + CoA + heptylic acid  (cytosol)
   Genes: ACSM3 or ACSM2B or ACSM1 or ACSM5 or ACSM2A or ACSM4 Closed in the default model.

5. MAR00174, EC 6.2.1.2
   AMP + octanoyl-CoA + PPi <=> ATP + CoA + octanoic acid  (cytosol)
   Genes: ACSM3 or ACSM2B or ACSM1 or ACSM5 or ACSM2A or ACSM4

6. MAR00177, EC 6.2.1.2
   AMP + nonanoyl-CoA + PPi => ATP + CoA + nonanoic acid  (cytosol)
   Genes: ACSM3 or ACSM2B or ACSM1 or ACSM5 or ACSM2A or ACSM4 Closed in the default model.

7. MAR00180, EC 6.2.1.2
   AMP + decanoyl-CoA + PPi <=> ATP + CoA + decanoic acid  (cytosol)
   Genes: ACSM3 or ACSM2B or ACSM1 or ACSM5 or ACSM2A or ACSM4

8. MAR00184, EC 6.2.1.2
   AMP + PPi + undecanoyl-CoA => ATP + CoA + undecylic acid  (cytosol)
   Genes: ACSM3 or ACSM2B or ACSM1 or ACSM5 or ACSM2A or ACSM4 Closed in the default model.

9. MAR00188, EC 6.2.1.3
   AMP + lauroyl-CoA + PPi => ATP + CoA + lauric acid  (cytosol)
   Genes: ACSL4 or ACSBG1 or ACSL3 or ACSBG2 or SLC27A2 or ACSL1 or ACSL6 or ACSL5 or MEIKIN Closed in the default model.

10. MAR00192, EC 6.2.1.3
   AMP + PPi + tridecanoyl-CoA <=> ATP + CoA + tridecylic acid  (cytosol)
   Genes: ACSL4 or ACSBG1 or ACSL3 or ACSBG2 or SLC27A2 or ACSL1 or ACSL6 or ACSL5 or MEIKIN

11. MAR00196, EC 6.2.1.3
   AMP + myristoyl-CoA + PPi => ATP + CoA + myristic acid  (cytosol)
   Genes: ACSL4 or ACSBG1 or ACSL3 or ACSBG2 or SLC27A2 or ACSL1 or ACSL6 or ACSL5 or MEIKIN Closed in the default model.

12. MAR00200, EC 6.2.1.3
   (9E)-tetradecenoic acid + ATP + CoA => (9E)-tetradecenoyl-CoA + AMP + PPi  (cytosol)
   Genes: ACSL4 or ACSBG1 or ACSL3 or ACSBG2 or SLC27A2 or ACSL1 or ACSL6 or ACSL5 or MEIKIN Closed in the default model.

13. MAR00204, EC 6.2.1.3
   (7Z)-tetradecenoic acid + ATP + CoA => (7Z)-tetradecenoyl-CoA + AMP + PPi  (cytosol)
   Genes: ACSL4 or ACSBG1 or ACSL3 or ACSBG2 or SLC27A2 or ACSL1 or ACSL6 or ACSL5 or MEIKIN Closed in the default model.

14. MAR00209, EC 6.2.1.3
   5-tetradecenoyl-CoA + AMP + PPi => ATP + CoA + physeteric acid  (cytosol)
   Genes: ACSL4 or ACSBG1 or ACSL3 or ACSBG2 or SLC27A2 or ACSL1 or ACSL6 or ACSL5 or MEIKIN Closed in the default model.

15. MAR00213, EC 6.2.1.3
   AMP + pentadecanoyl-CoA + PPi <=> ATP + CoA + pentadecylic acid  (cytosol)
   Genes: ACSL4 or ACSBG1 or ACSL3 or ACSBG2 or SLC27A2 or ACSL1 or ACSL6 or ACSL5 or MEIKIN

16. MAR00217, EC 6.2.1.3
   AMP + palmitoyl-CoA + PPi <=> ATP + CoA + palmitate  (cytosol)
   Genes: ACSL4 or ACSBG1 or ACSL3 or ACSBG2 or SLC27A2 or ACSL1 or ACSL6 or ACSL5 or MEIKIN
   Evidence: PMID 8584017, 10548543, 17379924, 17681178, 10548543

17. MAR00226, EC 6.2.1.3
   AMP + palmitoleoyl-CoA + PPi => ATP + CoA + palmitolate  (cytosol)
   Genes: ACSL4 or ACSBG1 or ACSL3 or ACSBG2 or SLC27A2 or ACSL1 or ACSL6 or ACSL5 or MEIKIN
   Evidence: PMID 8584017, 9784915, 10479480 Closed in the default model.

18. MAR00233, EC 6.2.1.3
   7-hexadecenoyl-CoA + AMP + PPi => 7-palmitoleic acid + ATP + CoA  (cytosol)
   Genes: ACSL4 or ACSBG1 or ACSL3 or ACSBG2 or SLC27A2 or ACSL1 or ACSL6 or ACSL5 or MEIKIN Closed in the default model.

19. MAR00237, EC 6.2.1.3
   AMP + heptadecanoyl-CoA + PPi <=> ATP + CoA + margaric acid  (cytosol)
   Genes: ACSL4 or ACSBG1 or ACSL3 or ACSBG2 or SLC27A2 or ACSL1 or ACSL6 or ACSL5 or MEIKIN

20. MAR00241, EC 6.2.1.3
   (10Z)-heptadecenoic acid + ATP + CoA <=> (10Z)-heptadecenoyl-CoA + AMP + PPi  (cytosol)
   Genes: ACSL4 or ACSBG1 or ACSL3 or ACSBG2 or SLC27A2 or ACSL1 or ACSL6 or ACSL5 or MEIKIN

21. MAR00245, EC 6.2.1.3
   9-heptadecenoyl-CoA + AMP + PPi => 9-heptadecylenic acid + ATP + CoA  (cytosol)
   Genes: ACSL4 or ACSBG1 or ACSL3 or ACSBG2 or SLC27A2 or ACSL1 or ACSL6 or ACSL5 or MEIKIN Closed in the default model.

22. MAR00249, EC 6.2.1.3
   AMP + PPi + stearoyl-CoA => ATP + CoA + stearate  (cytosol)
   Genes: ACSL4 or ACSBG1 or ACOT2 or ACSL3 or ACSBG2 or SLC27A2 or ACSL1 or ACSL6 or ACOT4 or ACSL5 or MEIKIN
   Evidence: PMID 8584017 Closed in the default model.

23. MAR00255, EC 6.2.1.3
   (13Z)-octadecenoic acid + ATP + CoA => (13Z)-octadecenoyl-CoA + AMP + PPi  (cytosol)
   Genes: ACSL4 or ACSBG1 or ACSL3 or ACSBG2 or SLC27A2 or ACSL1 or ACSL6 or ACSL5 or MEIKIN Closed in the default model.

24. MAR00271, EC 6.2.1.3
   (13Z)-octadecenoyl-CoA + AMP + PPi => (7Z)-octadecenoic acid + ATP + CoA  (cytosol)
   Genes: ACSL4 or ACSBG1 or ACSL3 or ACSBG2 or SLC27A2 or ACSL1 or ACSL6 or ACSL5 or MEIKIN Closed in the default model.

25. MAR00259, EC 6.2.1.3
   AMP + cis-vaccenoyl-CoA + PPi => ATP + cis-vaccenic acid + CoA  (cytosol)
   Genes: ACSL4 or ACSBG1 or ACSL3 or ACSBG2 or SLC27A2 or ACSL1 or ACSL6 or ACSL5 or MEIKIN Closed in the default model.

26. MAR00263, EC 6.2.1.3
   ATP + CoA + oleate => AMP + oleoyl-CoA + PPi  (cytosol)
   Genes: ACSL4 or ACSBG1 or ACSL3 or ACSBG2 or SLC27A2 or ACSL1 or ACSL6 or ACSL5 or MEIKIN
   Evidence: PMID 8584017 Closed in the default model.

27. MAR00267, EC 6.2.1.3
   (9E)-octadecenoyl-CoA + AMP + PPi => ATP + CoA + elaidate  (cytosol)
   Genes: ACSL4 or ACSBG1 or ACSL3 or ACSBG2 or SLC27A2 or ACSL1 or ACSL6 or ACSL5 or MEIKIN Closed in the default model.

28. MAR00275, EC 6.2.1.3
   (6Z,9Z)-octadecadienoic acid + ATP + CoA => (6Z,9Z)-octadecadienoyl-CoA + AMP + PPi  (cytosol)
   Genes: ACSL4 or ACSBG1 or ACSL3 or ACSBG2 or SLC27A2 or ACSL1 or ACSL6 or ACSL5 or MEIKIN Closed in the default model.

29. MAR00279, EC 6.2.1.3
   AMP + nonadecanoyl-CoA + PPi <=> ATP + CoA + nonadecylic acid  (cytosol)
   Genes: ACSL4 or ACSBG1 or ACSL3 or ACSBG2 or SLC27A2 or ACSL1 or ACSL6 or ACSL5 or MEIKIN

30. MAR00283, EC 6.2.1.3
   AMP + eicosanoyl-CoA + PPi => ATP + CoA + eicosanoate  (cytosol)
   Genes: ACSL4 or ACSBG1 or ACSL3 or ACSBG2 or SLC27A2 or ACSL1 or ACSL6 or ACSL5 or MEIKIN Closed in the default model.

31. MAR00289, EC 6.2.1.3
   (13Z)-eicosenoic acid + ATP + CoA <=> (13Z)-eicosenoyl-CoA + AMP + PPi  (cytosol)
   Genes: ACSL4 or ACSBG1 or ACSL3 or ACSBG2 or SLC27A2 or ACSL1 or ACSL6 or ACSL5 or MEIKIN

32. MAR00293, EC 6.2.1.3
   (11Z)-eicosenoyl-CoA + AMP + PPi <=> ATP + cis-gondoic acid + CoA  (cytosol)
   Genes: ACSL4 or ACSBG1 or ACSL3 or ACSBG2 or SLC27A2 or ACSL1 or ACSL6 or ACSL5 or MEIKIN

33. MAR00297, EC 6.2.1.3
   9-eicosenoic acid + ATP + CoA <=> 9-eicosenoyl-CoA + AMP + PPi  (cytosol)
   Genes: ACSL4 or ACSBG1 or ACSL3 or ACSBG2 or SLC27A2 or ACSL1 or ACSL6 or ACSL5 or MEIKIN

34. MAR00301, EC 6.2.1.3
   (8Z,11Z)-eicosadienoyl-CoA + AMP + PPi => 8,11-eicosadienoic acid + ATP + CoA  (cytosol)
   Genes: ACSL4 or ACSBG1 or ACSL3 or ACSBG2 or SLC27A2 or ACSL1 or ACSL6 or ACSL5 or MEIKIN Closed in the default model.

35. MAR00305, EC 6.2.1.3
   (5Z,8Z,11Z)-eicosatrienoyl-CoA + AMP + PPi <=> ATP + CoA + mead acid  (cytosol)
   Genes: ACSL4 or ACSBG1 or ACSL3 or ACSBG2 or SLC27A2 or ACSL1 or ACSL6 or ACSL5 or MEIKIN

36. MAR00309, EC 6.2.1.3
   AMP + heneicosanoyl-CoA + PPi <=> ATP + CoA + henicosanoic acid  (cytosol)
   Genes: ACSL4 or ACSBG1 or ACSL3 or ACSBG2 or SLC27A2 or ACSL1 or ACSL6 or ACSL5 or MEIKIN

37. MAR00313, EC 6.2.1.3
   AMP + docosanoyl-CoA + PPi <=> ATP + behenic acid + CoA  (cytosol)
   Genes: ACSL4 or ACSBG1 or ACSL3 or ACSBG2 or SLC27A2 or ACSL1 or ACSL6 or ACSL5 or MEIKIN

38. MAR00319, EC 6.2.1.3
   (13Z)-docosenoyl-CoA + AMP + PPi <=> ATP + cis-erucic acid + CoA  (cytosol)
   Genes: ACSL4 or ACSBG1 or ACSL3 or ACSBG2 or SLC27A2 or ACSL1 or ACSL6 or ACSL5 or MEIKIN

39. MAR00323, EC 6.2.1.3
   (11Z)-docosenoyl-CoA + AMP + PPi <=> ATP + cis-cetoleic acid + CoA  (cytosol)
   Genes: ACSL4 or ACSBG1 or ACSL3 or ACSBG2 or SLC27A2 or ACSL1 or ACSL6 or ACSL5 or MEIKIN

40. MAR00327, EC 6.2.1.3
   AMP + PPi + tricosanoyl-CoA <=> ATP + CoA + tricosanoic acid  (cytosol)
   Genes: ACSL4 or ACSBG1 or ACSL3 or ACSBG2 or SLC27A2 or ACSL1 or ACSL6 or ACSL5 or MEIKIN

41. MAR00331, EC 6.2.1.3
   AMP + PPi + tetracosanoyl-CoA => ATP + CoA + lignocerate  (cytosol)
   Genes: ACSL4 or ACSBG1 or ACSL3 or ACSBG2 or SLC27A2 or ACSL1 or ACSL6 or ACSL5 or MEIKIN Closed in the default model.

42. MAR00337, EC 6.2.1.3
   (15Z)-tetracosenoyl-CoA + AMP + PPi <=> ATP + CoA + nervonic acid  (cytosol)
   Genes: ACSL4 or ACSBG1 or ACSL3 or ACSBG2 or SLC27A2 or ACSL1 or ACSL6 or ACSL5 or MEIKIN

43. MAR00341, EC 6.2.1.3
   AMP + hexacosanoyl-CoA + PPi <=> ATP + cerotic acid + CoA  (cytosol)
   Genes: ACSL4 or ACSBG1 or ACSL3 or ACSBG2 or SLC27A2 or ACSL1 or ACSL6 or ACSL5 or MEIKIN

44. MAR00345, EC 6.2.1.3
   AMP + hexacosenoyl-CoA + PPi <=> ATP + CoA + ximenic acid  (cytosol)
   Genes: ACSL4 or ACSBG1 or ACSL3 or ACSBG2 or SLC27A2 or ACSL1 or ACSL6 or ACSL5 or MEIKIN

45. MAR00349, EC 6.2.1.3
   AMP + linolenoyl-CoA + PPi <=> ATP + CoA + linolenate  (cytosol)
   Genes: ACSL4 or ACSBG1 or ACSL3 or ACSBG2 or SLC27A2 or ACSL1 or ACSL6 or ACSL5 or MEIKIN

46. MAR00353, EC 6.2.1.3
   (6Z,9Z,12Z,15Z)-octadecatetraenoyl-CoA + AMP + PPi <=> ATP + CoA + stearidonic acid  (cytosol)
   Genes: ACSL4 or ACSBG1 or ACSL3 or ACSBG2 or SLC27A2 or ACSL1 or ACSL6 or ACSL5 or MEIKIN

47. MAR00357, EC 6.2.1.3
   (8Z,11Z,14Z,17Z)-eicosatetraenoyl-CoA + AMP + PPi <=> ATP + CoA + omega-3-arachidonic acid  (cytosol)
   Genes: ACSL4 or ACSBG1 or ACSL3 or ACSBG2 or SLC27A2 or ACSL1 or ACSL6 or ACSL5 or MEIKIN

48. MAR00361, EC 6.2.1.3
   (5Z,8Z,11Z,14Z,17Z)-eicosapentaenoyl-CoA + AMP + PPi <=> ATP + CoA + EPA  (cytosol)
   Genes: ACSL4 or ACSBG1 or ACSL3 or ACSBG2 or SLC27A2 or ACSL1 or ACSL6 or ACSL5 or MEIKIN
   Evidence: PMID 10479480, 9784915, 10479480, 9784915

49. MAR00365, EC 6.2.1.3
   (7Z,10Z,13Z,16Z,19Z)-docosapentaenoyl-CoA + AMP + PPi <=> ATP + CoA + DPA  (cytosol)
   Genes: ACSL4 or ACSBG1 or ACSL3 or ACSBG2 or SLC27A2 or ACSL1 or ACSL6 or ACSL5 or MEIKIN

50. MAR00369, EC 6.2.1.3
   (9Z,12Z,15Z,18Z,21Z)-TPA + ATP + CoA => (9Z,12Z,15Z,18Z,21Z)-tetracosapentaenoyl-CoA + AMP + PPi  (cytosol)
   Genes: ACSL4 or ACSBG1 or ACSL3 or ACSBG2 or SLC27A2 or ACSL1 or ACSL6 or ACSL5 or MEIKIN Closed in the default model.

51. MAR00373, EC 6.2.1.3
   (6Z,9Z,12Z,15Z,18Z,21Z)-THA + ATP + CoA <=> (6Z,9Z,12Z,15Z,18Z,21Z)-tetracosahexaenoyl-CoA + AMP + PPi  (cytosol)
   Genes: ACSL4 or ACSBG1 or ACSL3 or ACSBG2 or SLC27A2 or ACSL1 or ACSL6 or ACSL5 or MEIKIN
   Evidence: PMID 9784915, 9784915

52. MAR00377, EC 6.2.1.3
   (4Z,7Z,10Z,13Z,16Z,19Z)-docosahexaenoyl-CoA + AMP + PPi <=> ATP + CoA + DHA  (cytosol)
   Genes: ACSL4 or ACSBG1 or ACSL3 or ACSBG2 or SLC27A2 or ACSL1 or ACSL6 or ACSL5 or MEIKIN

53. MAR00381, EC 6.2.1.3
   (11Z,14Z,17Z)-eicosatrienoic acid + ATP + CoA <=> (11Z,14Z,17Z)-eicosatrienoyl-CoA + AMP + PPi  (cytosol)
   Genes: ACSL4 or ACSBG1 or ACSL3 or ACSBG2 or SLC27A2 or ACSL1 or ACSL6 or ACSL5 or MEIKIN

54. MAR00385, EC 6.2.1.3
   13,16,19-docosatrienoic acid + ATP + CoA <=> 13,16,19-docosatrienoyl-CoA + AMP + PPi  (cytosol)
   Genes: ACSL4 or ACSBG1 or ACSL3 or ACSBG2 or SLC27A2 or ACSL1 or ACSL6 or ACSL5 or MEIKIN

55. MAR00389, EC 6.2.1.3
   10,13,16,19-docosatetraenoic acid + ATP + CoA <=> 10,13,16,19-docosatetraenoyl-CoA + AMP + PPi  (cytosol)
   Genes: ACSL4 or ACSBG1 or ACSL3 or ACSBG2 or SLC27A2 or ACSL1 or ACSL6 or ACSL5 or MEIKIN

56. MAR00393, EC 6.2.1.3
   12,15,18,21-tetracosatetraenoic acid + ATP + CoA <=> 12,15,18,21-tetracosatetraenoyl-CoA + AMP + PPi  (cytosol)
   Genes: ACSL4 or ACSBG1 or ACSL3 or ACSBG2 or SLC27A2 or ACSL1 or ACSL6 or ACSL5 or MEIKIN

57. MAR00397, EC 6.2.1.3
   AMP + linoleoyl-CoA + PPi => ATP + CoA + linoleate  (cytosol)
   Genes: ACSL4 or ACSBG1 or ACSL3 or ACSBG2 or SLC27A2 or ACSL1 or ACSL6 or ACSL5 or MEIKIN
   Evidence: PMID 8584017 Closed in the default model.

58. MAR00401, EC 6.2.1.3
   AMP + gamma-linolenoyl-CoA + PPi => ATP + CoA + gamma-linolenate  (cytosol)
   Genes: ACSL4 or ACSBG1 or ACSL3 or ACSBG2 or SLC27A2 or ACSL1 or ACSL6 or ACSL5 or MEIKIN
   Evidence: PMID 8584017 Closed in the default model.

59. MAR00405, EC 6.2.1.3
   AMP + dihomo-gamma-linolenoyl-CoA + PPi <=> ATP + CoA + dihomo-gamma-linolenate  (cytosol)
   Genes: ACSL4 or ACSBG1 or ACSL3 or ACSBG2 or SLC27A2 or ACSL1 or ACSL6 or ACSL5 or MEIKIN

60. MAR00409, EC 6.2.1.3
   AMP + arachidonyl-CoA + PPi => arachidonate + ATP + CoA  (cytosol)
   Genes: ACSL4 or ACSBG1 or ACSL3 or ACSBG2 or SLC27A2 or ACSL1 or ACSL6 or ACSL5 or MEIKIN
   Evidence: PMID 8584017, 12525535, 11889465 Closed in the default model.

61. MAR00413, EC 6.2.1.3
   (7Z,10Z,13Z,16Z)-docosatetraenoyl-CoA + AMP + PPi <=> adrenic acid + ATP + CoA  (cytosol)
   Genes: ACSL4 or ACSBG1 or ACSL3 or ACSBG2 or SLC27A2 or ACSL1 or ACSL6 or ACSL5 or MEIKIN

62. MAR00417, EC 6.2.1.3
   (9Z,12Z,15Z,18Z)-TTA + ATP + CoA => (9Z,12Z,15Z,18Z)-tetracosatetraenoyl-CoA + AMP + PPi  (cytosol)
   Genes: ACSL4 or ACSBG1 or ACSL3 or ACSBG2 or SLC27A2 or ACSL1 or ACSL6 or ACSL5 or MEIKIN Closed in the default model.

63. MAR00421, EC 6.2.1.3
   (6Z,9Z,12Z,15Z,18Z)-TPA + ATP + CoA <=> (6Z,9Z,12Z,15Z,18Z)-tetracosapentaenoyl-CoA + AMP + PPi  (cytosol)
   Genes: ACSL4 or ACSBG1 or ACSL3 or ACSBG2 or SLC27A2 or ACSL1 or ACSL6 or ACSL5 or MEIKIN
   Evidence: PMID 10479480, 9784915, 10479480, 9784915

64. MAR00425, EC 6.2.1.3
   (4Z,7Z,10Z,13Z,16Z)-DPA + ATP + CoA => (4Z,7Z,10Z,13Z,16Z)-docosapentaenoyl-CoA + AMP + PPi  (cytosol)
   Genes: ACSL4 or ACSBG1 or ACSL3 or ACSBG2 or SLC27A2 or ACSL1 or ACSL6 or ACSL5 or MEIKIN Closed in the default model.

65. MAR00429, EC 6.2.1.3
   (11Z,14Z)-eicosadienoic acid + ATP + CoA <=> (11Z,14Z)-eicosadienoyl-CoA + AMP + PPi  (cytosol)
   Genes: ACSL4 or ACSBG1 or ACSL3 or ACSBG2 or SLC27A2 or ACSL1 or ACSL6 or ACSL5 or MEIKIN

66. MAR00433, EC 6.2.1.3
   (13Z,16Z)-docosadienoic acid + ATP + CoA <=> (13Z,16Z)-docosadienoyl-CoA + AMP + PPi  (cytosol)
   Genes: ACSL4 or ACSBG1 or ACSL3 or ACSBG2 or SLC27A2 or ACSL1 or ACSL6 or ACSL5 or MEIKIN

67. MAR00437, EC 6.2.1.3
   10,13,16-docosatrienoyl-CoA + AMP + PPi <=> 10,13,16-docosatriynoic acid + ATP + CoA  (cytosol)
   Genes: ACSL4 or ACSBG1 or ACSL3 or ACSBG2 or SLC27A2 or ACSL1 or ACSL6 or ACSL5 or MEIKIN

Genes: ACSM3, ACSM2B, ACSM1, ACSM5, ACSM2A, ACSM4, ACSL4, ACSBG1, ACSL3, ACSBG2, SLC27A2, ACSL1, ACSL6, ACSL5, MEIKIN, ACOT2, ACOT4